A KEGG organism pathway
Organism: Pseudomonas aeruginosa MTB-1 (Prokaryotes > Bacteria > other Gammaproteobacteria > Pseudomonas)
Derived from the reference map by orthology, which does not show that the pathway is active here.

Reaction sequence 1
1. L-Valine <=> 3-Methyl-2-oxobutanoic acid. L-Valine + 2-Oxoglutarate <=> 3-Methyl-2-oxobutanoic acid + L-Glutamate (R01214, EC 2.6.1.42). Catalysed by branched-chain amino acid aminotransferase: U769_27440.
2. 3-Methyl-2-oxobutanoic acid => 2-Dehydropantoate. 5,10-Methylenetetrahydrofolate + 3-Methyl-2-oxobutanoic acid + H2O <=> Tetrahydrofolate + 2-Dehydropantoate (R01226, EC 2.1.2.11). Catalysed by 3-methyl-2-oxobutanoate hydroxymethyltransferase: U769_17755, U769_25975.
3. 2-Dehydropantoate <=> (R)-Pantoate. (R)-Pantoate + NADP+ <=> 2-Dehydropantoate + NADPH + H+ (R02472, EC 1.1.1.169). Catalysed by 2-dehydropantoate 2-reductase: U769_16955, U769_23670.
4. New starting compound: L-Aspartate => beta-Alanine. L-Aspartate <=> beta-Alanine + CO2 (R00489, EC 4.1.1.11). Catalysed by aspartate 1-decarboxylase: U769_25985.
5. (R)-Pantoate + beta-Alanine => Pantothenate. ATP + (R)-Pantoate + beta-Alanine <=> AMP + Diphosphate + Pantothenate (R02473, EC 6.3.2.1). Catalysed by pantoate--beta-alanine ligase: panC (U769_25980).

Reaction sequence 2
1. Pantothenate => D-4'-Phosphopantothenate. ATP + Pantothenate <=> ADP + D-4'-Phosphopantothenate (R03018, EC 2.7.1.33). Catalysed by type III pantothenate kinase: U769_03435.
2. D-4'-Phosphopantothenate => (R)-4'-Phosphopantothenoyl-L-cysteine. CTP + D-4'-Phosphopantothenate + L-Cysteine <=> CMP + Diphosphate + (R)-4'-Phosphopantothenoyl-L-cysteine (R04231, EC 6.3.2.5). Catalysed by phosphopantothenoylcysteine decarboxylase / phosphopantothenate---cysteine ligase: U769_29255.
3. (R)-4'-Phosphopantothenoyl-L-cysteine => Pantetheine 4'-phosphate. (R)-4'-Phosphopantothenoyl-L-cysteine <=> Pantetheine 4'-phosphate + CO2 (R03269, EC 4.1.1.36). Catalysed by phosphopantothenoylcysteine decarboxylase / phosphopantothenate---cysteine ligase: U769_29255.
4. Pantetheine 4'-phosphate <=> Dephospho-CoA. ATP + Pantetheine 4'-phosphate <=> Diphosphate + Dephospho-CoA (R03035, EC 2.7.7.3). Catalysed by pantetheine-phosphate adenylyltransferase: U769_01870.
5. Dephospho-CoA => CoA. ATP + Dephospho-CoA <=> ADP + CoA (R00130, EC 2.7.1.24). Catalysed by dephospho-CoA kinase: coaE (U769_24345).

Reaction sequence 3
1. Uracil <=> 5,6-Dihydrouracil. 5,6-Dihydrouracil + NAD+ <=> Uracil + NADH + H+ (R00977, EC 1.3.1.1). Catalysed by dihydropyrimidine dehydrogenase (NAD+) subunit PreT: U769_02265; dihydropyrimidine dehydrogenase (NAD+) subunit PreA: U769_02260.
2. 5,6-Dihydrouracil => 3-Ureidopropionate. 5,6-Dihydrouracil + H2O <=> 3-Ureidopropionate (R02269, EC 3.5.2.2). Catalysed by dihydropyrimidinase: U769_02270.
3. 3-Ureidopropionate => beta-Alanine. 3-Ureidopropionate + H2O <=> beta-Alanine + CO2 + Ammonia (R00905, EC 3.5.1.6). Catalysed by beta-ureidopropionase / N-carbamoyl-L-amino-acid hydrolase: U769_02280.
4. New starting compound: Thymine => (R)-5,6-Dihydrothymine. (R)-5,6-Dihydrothymine + NAD+ <=> Thymine + NADH + H+ (R11026, EC 1.3.1.1). Catalysed by dihydropyrimidine dehydrogenase (NAD+) subunit PreT: U769_02265; dihydropyrimidine dehydrogenase (NAD+) subunit PreA: U769_02260.
5. (R)-5,6-Dihydrothymine => (R)-3-Ureidoisobutyrate. (R)-5,6-Dihydrothymine + H2O <=> (R)-3-Ureidoisobutyrate (R03055, EC 3.5.2.2). Catalysed by dihydropyrimidinase: U769_02270.
6. (R)-3-Ureidoisobutyrate => (R)-3-Amino-2-methylpropanoate. (R)-3-Ureidoisobutyrate + H2O <=> (R)-3-Amino-2-methylpropanoate + CO2 + Ammonia (R04666, EC 3.5.1.6). Catalysed by beta-ureidopropionase / N-carbamoyl-L-amino-acid hydrolase: U769_02280.

Further reactions
3-Aminopropanal => beta-Alanine. 3-Aminopropanal + NAD+ + H2O <=> beta-Alanine + NADH + H+ (R00904, EC 1.2.1.3). Catalysed by aldehyde dehydrogenase (NAD+): U769_26860.
Pantetheine 4'-phosphate <=> Dephospho-CoA. Dephospho-CoA + H2O <=> Pantetheine 4'-phosphate + AMP (R03036, EC 3.6.1.9). Catalysed by nucleoside triphosphate diphosphatase: U769_21115.
Acyl-carrier protein => Pantetheine 4'-phosphate + Apo-[acyl-carrier protein]. Acyl-carrier protein + H2O <=> Pantetheine 4'-phosphate + Apo-[acyl-carrier protein] (R01623, EC 3.1.4.14). Catalysed by acyl carrier protein phosphodiesterase: U769_23440.
Pyruvate => (S)-2-Acetolactate. (S)-2-Acetolactate + CO2 <=> 2 Pyruvate (R00226, EC 2.2.1.6). Catalysed by acetolactate synthase I/II/III large subunit: U769_03925, U769_15100, U769_18675, U769_25800; acetolactate synthase I/III small subunit: U769_25795.
(S)-2-Acetolactate => (R)-2,3-Dihydroxy-3-methylbutanoate. (R)-2,3-Dihydroxy-3-methylbutanoate + NADP+ <=> (S)-2-Acetolactate + NADPH + H+ (R04439, EC 1.1.1.86). Catalysed by ketol-acid reductoisomerase: U769_25790.
(R)-2,3-Dihydroxy-3-methylbutanoate => 3-Methyl-2-oxobutanoic acid. (R)-2,3-Dihydroxy-3-methylbutanoate <=> 3-Methyl-2-oxobutanoic acid + H2O (R04441, EC 4.2.1.9). Catalysed by dihydroxy-acid dehydratase: U769_01815.
Pantetheine => Pantetheine 4'-phosphate. ATP + Pantetheine <=> ADP + Pantetheine 4'-phosphate (R02971, EC 2.7.1.33). Catalysed by type III pantothenate kinase: U769_03435.
N-((R)-Pantothenoyl)-L-cysteine => (R)-4'-Phosphopantothenoyl-L-cysteine. ATP + N-((R)-Pantothenoyl)-L-cysteine <=> ADP + (R)-4'-Phosphopantothenoyl-L-cysteine (R04391, EC 2.7.1.33). Catalysed by type III pantothenate kinase: U769_03435.

Compounds on the reference map, across all species
CoA; Pyruvate; L-Aspartate; Adenosine 3',5'-bisphosphate; L-Cysteine; beta-Alanine; Uracil; 3-Methyl-2-oxobutanoic acid; L-Valine; Acyl-carrier protein; 5,6-Dihydrouracil; (R)-Pantoate; Spermine; Pantetheine; Pantothenate; Dephospho-CoA; 2-Dehydropantoate; (R)-4-Dehydropantoate; (R)-3,3-Dimethylmalate; Pantetheine 4'-phosphate; 3-Ureidopropionate; D-4'-Phosphopantothenate; Apo-[acyl-carrier protein]; N-((R)-Pantothenoyl)-L-cysteine; (R)-2,3-Dihydroxy-3-methylbutanoate; (R)-4'-Phosphopantothenoyl-L-cysteine; 3-Aminopropanal; Pantothenol; (S)-2-Acetolactate; (R)-4-Phosphopantoate

Name of this pathway: Pantothenate and CoA biosynthesis - Pseudomonas aeruginosa MTB-1
KEGG pathway paem00770
Class: Metabolism > Metabolism of cofactors and vitamins

Modules complete in this genome
Valine/isoleucine biosynthesis, pyruvate => valine / 2-oxobutanoate => isoleucine (M00019)
Pyrimidine degradation, uracil => beta-alanine, thymine => 3-aminoisobutanoate (M00046)
Pantothenate biosynthesis, valine/L-aspartate => pantothenate (M00119)
Coenzyme A biosynthesis, pantothenate => CoA (M00120)

Related pathways
Glycolysis / Gluconeogenesis; Pyrimidine metabolism; Alanine, aspartate and glutamate metabolism; Cysteine and methionine metabolism; Arginine and proline metabolism; beta-Alanine metabolism; Propanoate metabolism
